P3_E8 (Mvgnu/glyclact): Nucleotide Salvage Pathway
Organism: an organism or community that the file does not name
149 reactions and 130 genes.
The model file names no subsystems; reactions are grouped by the subsystem or pathway that their identifiers have in BiGG, VMH, KEGG or MetaCyc, so a group may be only a fragment of its pathway.

reaction | equation | compartment | EC | gene rule | PMID
23PDE2pp: 2',3'-cyclic-nucleotide phosphodiesterase (UMP) (periplasm) | 2',3'-Cyclic UMP + H2O => 3 UMP + H+ | periplasm | 3.1.4.16 | PINHENFL_04670 | -
3NTD2pp: 3'-nucleotidase (UMP) (periplasm) | 3 UMP + H2O => Phosphate + Uridine | periplasm | 3.1.3.6 | PINHENFL_03074 or PINHENFL_04670 | -
23PDE4pp: 2',3'-cyclic-nucleotide phosphodiesterase (CMP) (periplasm) | 2',3'-Cyclic CMP + H2O => 3 CMP + H+ | periplasm | 3.1.4.16 | PINHENFL_04670 | -
3NTD4pp: 3'-nucleotidase (CMP) (periplasm) | 3 CMP + H2O => Cytidine + Phosphate | periplasm | 3.1.3.6 | PINHENFL_03074 or PINHENFL_04527 or PINHENFL_04670 | -
23PDE7pp: 2',3'-cyclic-nucleotide phosphodiesterase (AMP) (periplasm) | 2',3'-Cyclic AMP + H2O => 3 AMP + H+ | periplasm | 3.1.4.16 | PINHENFL_04670 | -
3NTD7pp: 3'-nucleotidase (AMP) (periplasm) | 3 AMP + H2O => Adenosine + Phosphate | periplasm | 3.1.3.6 | PINHENFL_03074 or PINHENFL_04527 or PINHENFL_04670 | -
23PDE9pp: 2',3'-cyclic-nucleotide phosphodiesterase (GMP) (periplasm) | 2',3'-Cyclic GMP + H2O => Guanosine 3 phosphate + H+ | periplasm | 3.1.4.16 | PINHENFL_04670 | -
3NTD9pp: 3'-nucleotidase (GMP) (periplasm) | Guanosine 3 phosphate + H2O => Guanosine + Phosphate | periplasm | 3.1.3.6 | PINHENFL_03074 or PINHENFL_04670 | -
ADK1: Adenylate kinase | AMP + ATP <=> 2 ADP | cytosol | 2.7.4.3 | PINHENFL_03918 | -
ADK3: Adentylate kinase (GTP) | AMP + GTP <=> ADP + GDP | cytosol | 2.7.4.10, 2.7.4.4 | PINHENFL_03918 | -
ADNCYC: Adenylate cyclase | ATP => CAMP + Diphosphate | cytosol | 4.6.1.1 | PINHENFL_02121 or PINHENFL_04173 or PINHENFL_04748 | -
PDE1: 3',5'-cyclic-nucleotide phosphodiesterase | CAMP + H2O => AMP + H+ | cytosol | 3.1.4.17, 3.1.4.53 | PINHENFL_00324 or PINHENFL_04185 or PINHENFL_04732 or PINHENFL_05021 | -
ADPRDP: ADPribose diphosphatase | ADPribose + H2O => AMP + 2 H+ + Alpha-D-Ribose 5-phosphate | cytosol | 3.6.1.13 | PINHENFL_00304 or PINHENFL_01234 or PINHENFL_03852 or PINHENFL_04183 or PINHENFL_05012 | -
AMPN: AMP nucleosidase | AMP + H2O => Adenine + Alpha-D-Ribose 5-phosphate | cytosol | 3.2.2.4 | PINHENFL_03163 | -
ADD: Adenine deaminase | Adenine + H2O + H+ => Hypoxanthine + Ammonium | cytosol | 3.5.4.2 | PINHENFL_01304 | -
HXAND: Hypoxanthine dehydrogenase | H2O + Hypoxanthine + NAD+ => H+ + NADH + Xanthine | cytosol | 1.17.1.4 | PINHENFL_02765 or PINHENFL_02766 or PINHENFL_04324 or (PINHENFL_01345 and PINHENFL_01346) or (PINHENFL_04324 and PINHENFL_04325) or (PINHENFL_04324 and PINHENFL_04326) | -
XAND: Xanthine dehydrogenase | H2O + NAD+ + Xanthine => H+ + NADH + Urate | cytosol | 1.17.1.4 | PINHENFL_00336 or PINHENFL_02765 or PINHENFL_02766 or (PINHENFL_01345 and PINHENFL_01346) or (PINHENFL_04324 and PINHENFL_04325) or (PINHENFL_04324 and PINHENFL_04326) | -
XPPT: Xanthine phosphoribosyltransferase | 5-Phospho-alpha-D-ribose 1-diphosphate + Xanthine => Diphosphate + Xanthosine 5'-phosphate | cytosol | 2.4.2.22, 2.4.2.8 | PINHENFL_02588 | -
NTD10: 5'-nucleotidase (XMP) | H2O + Xanthosine 5'-phosphate => Phosphate + Xanthosine | cytosol | 3.1.3.5 | PINHENFL_04527 | -
XTSNH: Xanthosine hydrolase | H2O + Xanthosine => D-Ribose + Xanthine | cytosol | 3.2.2.1 | PINHENFL_01442 or PINHENFL_04434 | -
HXPRT: Hypoxanthine phosphoribosyltransferase (Hypoxanthine) | Hypoxanthine + 5-Phospho-alpha-D-ribose 1-diphosphate => IMP + Diphosphate | cytosol | 2.4.2.8 | PINHENFL_02473 or PINHENFL_02588 | -
NTD11: 5'-nucleotidase (IMP) | H2O + IMP => Inosine + Phosphate | cytosol | 3.1.3.5, 3.1.3.99 | PINHENFL_03854 or PINHENFL_04527 | -
INSH: Inosine hydrolase | H2O + Inosine => Hypoxanthine + D-Ribose | cytosol | 3.2.2.1, 3.2.2.2, 3.2.2.8 | PINHENFL_01442 or PINHENFL_04434 | -
PUNP5: Purine-nucleoside phosphorylase (Inosine) | Inosine + Phosphate <=> Hypoxanthine + Alpha-D-Ribose 1-phosphate | cytosol | 2.4.2.1, 2.4.2.15 | PINHENFL_02741 | -
PUNP6: Purine-nucleoside phosphorylase (Deoxyinosine) | Deoxyinosine + Phosphate <=> 2-Deoxy-D-ribose 1-phosphate + Hypoxanthine | cytosol | 2.4.2.1, 2.4.2.4 | PINHENFL_02741 | -
DURIPP: Deoxyuridine phosphorylase | Deoxyuridine + Phosphate <=> 2-Deoxy-D-ribose 1-phosphate + Uracil | cytosol | 2.4.2.1, 2.4.2.2, 2.4.2.3, 2.4.2.4 | PINHENFL_02739 or PINHENFL_02741 | -
PUNP2: Purine-nucleoside phosphorylase (Deoxyadenosine) | Deoxyadenosine + Phosphate <=> 2-Deoxy-D-ribose 1-phosphate + Adenine | cytosol | 2.4.2.1 | PINHENFL_02741 | -
PUNP4: Purine-nucleoside phosphorylase (Deoxyguanosine) | Deoxyguanosine + Phosphate <=> 2-Deoxy-D-ribose 1-phosphate + Guanine | cytosol | 2.4.2.1, 2.4.2.4 | PINHENFL_02741 | -
TMDPP: Thymidine phosphorylase | Phosphate + Thymidine <=> 2-Deoxy-D-ribose 1-phosphate + Thymine | cytosol | 2.4.2.2, 2.4.2.4 | PINHENFL_02739 | -
GUAD: Guanine deaminase | Guanine + H2O + H+ => Ammonium + Xanthine | cytosol | 3.5.4.3 | PINHENFL_01347 | -
GUAPRT: Guanine phosphoribosyltransferase | Guanine + 5-Phospho-alpha-D-ribose 1-diphosphate => GMP + Diphosphate | cytosol | 2.4.2.22, 2.4.2.7, 2.4.2.8 | PINHENFL_02473 or PINHENFL_02588 | -
GK1: Guanylate kinase (GMP:ATP) | ATP + GMP <=> ADP + GDP | cytosol | 2.7.4.8 | PINHENFL_03530 | -
NTD9: 5'-nucleotidase (GMP) | GMP + H2O => Guanosine + Phosphate | cytosol | 3.1.3.5 | PINHENFL_01113 or PINHENFL_03854 or PINHENFL_04527 or PINHENFL_04766 | -
GSNK: Guanosine kinase | ATP + Guanosine => ADP + GMP + H+ | cytosol | 2.7.1.73 | PINHENFL_03920 | -
PUNP3: Purine-nucleoside phosphorylase (Guanosine) | Guanosine + Phosphate <=> Guanine + Alpha-D-Ribose 1-phosphate | cytosol | 2.4.2.1, 2.4.2.15 | PINHENFL_02741 | -
PUNP1: Purine-nucleoside phosphorylase (Adenosine) | Adenosine + Phosphate <=> Adenine + Alpha-D-Ribose 1-phosphate | cytosol | 2.4.2.1 | PINHENFL_02741 or PINHENFL_03976 | -
ADPT: Adenine phosphoribosyltransferase | Adenine + 5-Phospho-alpha-D-ribose 1-diphosphate => AMP + Diphosphate | cytosol | 2.4.2.7, 2.4.2.8 | PINHENFL_02729 | -
PYNP2r: Pyrimidine-nucleoside phosphorylase (uracil) | Phosphate + Uridine <=> Alpha-D-Ribose 1-phosphate + Uracil | cytosol | 2.4.2.2, 2.4.2.3 | PINHENFL_02098 | -
DURADx: Dihydrouracil dehydrogenase (NAD) | 5,6-dihydrouracil + NAD+ <=> H+ + NADH + Uracil | cytosol | 1.3.1.1 | - | -
PYROX: Pyrimidine oxygenase | H+ + NADH + O2 + Uracil => NAD+ + Ureidoacrylate peracid | cytosol | - | PINHENFL_00924 | -
URACPAH: Peroxyureidoacrylate hydrolase | H2O + Ureidoacrylate peracid => Carbamate + H+ + Peroxyaminoacrylate | cytosol | 3.5.1.110 | PINHENFL_00923 | -
CBMD: Carbamate deaminase | Carbamate + 2 H+ => CO2 + Ammonium | cytosol | 3.5.1.110, 4.2.1.104 | none (spontaneous) | -
POAACR: Peroxyaminoacrylate reductase | NADH + Peroxyaminoacrylate => 3-Aminoacrylate + H2O + NAD+ | cytosol | - | PINHENFL_00922 | -
3AMACHYD: 3-aminoacrylate hydrolase | 3-Aminoacrylate + H2O + H+ => Malonate semialdehyde + Ammonium | cytosol | 3.5.1.- | PINHENFL_00921 | -
UPPRT: Uracil phosphoribosyltransferase | 5-Phospho-alpha-D-ribose 1-diphosphate + Uracil => Diphosphate + UMP | cytosol | 2.4.2.9 | PINHENFL_04719 | -
NTD2: 5'-nucleotidase (UMP) | H2O + UMP => Phosphate + Uridine | cytosol | 3.1.3.5 | PINHENFL_02337 or PINHENFL_04527 or PINHENFL_04766 | -
URIK1: Uridine kinase  ATPUridine | ATP + Uridine => ADP + H+ + UMP | cytosol | 2.7.1.213, 2.7.1.48 | PINHENFL_01845 | -
UMPK: UMP kinase | ATP + UMP <=> ADP + UDP | cytosol | 2.7.4.14, 2.7.4.22, 2.7.4.4 | PINHENFL_00854 or PINHENFL_02509 | -
URIK2: Uridine kinase (GTP:Uridine) | GTP + Uridine => GDP + H+ + UMP | cytosol | 2.7.1.48 | PINHENFL_01845 | -
INSK: Insosine kinase | ATP + Inosine => ADP + H+ + IMP | cytosol | 2.7.1.73 | PINHENFL_03920 | -
AP4AS: Ap4A synthetase | 2 ATP + H+ => P1,P4-Bis(5'-adenosyl) tetraphosphate + Diphosphate | cytosol | 2.7.7 | PINHENFL_04259 | -
AP4AH: Ap4A hydrolase | P1,P4-Bis(5'-adenosyl) tetraphosphate + H2O => 2 ADP + 2 H+ | cytosol | 3.6.1.41 | PINHENFL_02392 or PINHENFL_04083 | -
ATPHs: ATP amine hydrolysis (spontaneous) | ATP + H2O + H+ => ITP + Ammonium | cytosol | 3.5.4.17, 3.5.4.18 | none (spontaneous) | -
ADK4: Adentylate kinase (ITP) | AMP + ITP <=> ADP + IDP | cytosol | - | PINHENFL_03918 | -
NTP10: Nucleoside-triphosphatase (ITP) | H2O + ITP => H+ + IDP + Phosphate | cytosol | 3.6.1.5 | PINHENFL_02361 or PINHENFL_04856 | -
NTPP9: Nucleoside triphosphate pyrophosphorylase (itp) | H2O + ITP => H+ + IMP + Diphosphate | cytosol | 3.6.1.-, 3.6.1.8, 3.6.1.9 | PINHENFL_00281 or PINHENFL_02840 | -
CSND: Cytosine deaminase | Cytosine + H2O + H+ => Ammonium + Uracil | cytosol | 3.5.4.1 | PINHENFL_01312 or PINHENFL_02609 or PINHENFL_03268 or PINHENFL_03834 | -
CYTK1: Cytidylate kinase (CMP) | ATP + CMP <=> ADP + CDP | cytosol | 2.7.4.14, 2.7.4.25 | PINHENFL_00854 | -
CDPPH: CDP phosphohydrolase | CDP + H2O => CMP + H+ + Phosphate | cytosol | 3.6.1.5, 3.6.1.6 | PINHENFL_03489 | -
NDPK3: Nucleoside-diphosphate kinase (ATP:CDP) | ATP + CDP <=> ADP + CTP | cytosol | 2.7.4.6 | PINHENFL_03292 or PINHENFL_03918 | -
NTP5: Nucleoside-triphosphatase (CTP) | CTP + H2O => CDP + H+ + Phosphate | cytosol | 3.6.1.15, 3.6.1.5 | PINHENFL_03514 or PINHENFL_04856 | -
PYK4: Pyruvate kinase(4) | CDP + H+ + Phosphoenolpyruvate => CTP + Pyruvate | cytosol | 2.7.1.40 | PINHENFL_04101 | -
NTPP4: Nucleoside triphosphate pyrophosphorylase (ctp) | CTP + H2O => CMP + H+ + Diphosphate | cytosol | 3.6.1.65, 3.6.1.8, 3.6.1.9 | PINHENFL_04507 | -
RNTR3: Ribonucleoside triphosphate reductase  CTP | CTP + Reduced thioredoxin => DCTP + H2O + Oxidized thioredoxin | cytosol | 1.17.4.2 | PINHENFL_01214 or PINHENFL_03198 | -
DCTPD: DCTP deaminase | DCTP + H2O + H+ => DUTP + Ammonium | cytosol | 3.5.4.13 | PINHENFL_01844 | -
DUTPDP: DUTP diphosphatase | DUTP + H2O => DUMP + H+ + Diphosphate | cytosol | 3.6.1.-, 3.6.1.23, 3.6.1.9 | PINHENFL_00281 or PINHENFL_03511 | -
NTD1: 5'-nucleotidase (dUMP) | DUMP + H2O => Deoxyuridine + Phosphate | cytosol | 3.1.3.5, 3.1.3.89 | PINHENFL_01113 or PINHENFL_01993 or PINHENFL_02337 or PINHENFL_04527 | -
DURIK1: Deoxyuridine kinase (ATP:Deoxyuridine) | ATP + Deoxyuridine => ADP + DUMP + H+ | cytosol | 2.7.1.145, 2.7.1.21 | PINHENFL_03677 | -
TMDS: Thymidylate synthase | DUMP + 5,10-Methylenetetrahydrofolate => 7,8-Dihydrofolate + DTMP | cytosol | 2.1.1.45 | PINHENFL_04302 | -
DTMPK: DTMP kinase | ATP + DTMP <=> ADP + DTDP | cytosol | 2.7.4.12, 2.7.4.13, 2.7.4.9 | PINHENFL_01020 | -
NDPK4: Nucleoside-diphosphate kinase (ATP:dTDP) | ATP + DTDP <=> ADP + DTTP | cytosol | 2.7.4.6 | PINHENFL_03292 or PINHENFL_03918 | -
NTPP7: Nucleoside triphosphate pyrophosphorylase (dttp) | DTTP + H2O => DTMP + H+ + Diphosphate | cytosol | 3.6.1.19, 3.6.1.9 | PINHENFL_01009 or PINHENFL_04507 or PINHENFL_04873 | -
NTD5: 5'-nucleotidase (dTMP) | DTMP + H2O => Phosphate + Thymidine | cytosol | 3.1.3.35, 3.1.3.5, 3.1.3.89 | PINHENFL_01113 or PINHENFL_01993 or PINHENFL_02337 or PINHENFL_04527 | -
TMDK1: Thymidine kinase (ATP:thymidine) | ATP + Thymidine => ADP + DTMP + H+ | cytosol | 2.7.1.145, 2.7.1.21 | PINHENFL_03677 | -
PYK6: RE2954 | DTDP + H+ + Phosphoenolpyruvate => DTTP + Pyruvate | cytosol | - | PINHENFL_04101 | -
URIDK2r: Uridylate kinase (dUMP) | ATP + DUMP <=> ADP + DUDP | cytosol | 2.7.4.13, 2.7.4.4, 2.7.4.9 | PINHENFL_02509 | -
NDPK6: Nucleoside-diphosphate kinase (ATP:dUDP) | ATP + DUDP <=> ADP + DUTP | cytosol | 2.7.4.6 | PINHENFL_03292 or PINHENFL_03918 | -
NDPK7: Nucleoside-diphosphate kinase (ATP:dCDP) | ATP + DCDP <=> ADP + DCTP | cytosol | 2.7.4.6 | PINHENFL_03292 or PINHENFL_03918 | -
NTPP3: Nucleoside triphosphate pyrophosphorylase (dctp) | DCTP + H2O => DCMP + H+ + Diphosphate | cytosol | 3.6.1.12, 3.6.1.65, 3.6.1.9 | PINHENFL_04507 | -
CYTK2: Cytidylate kinase (dCMP) | ATP + DCMP <=> ADP + DCDP | cytosol | 2.7.4.13, 2.7.4.14, 2.7.4.25 | PINHENFL_00854 | -
NTD3: 5'-nucleotidase (dCMP) | DCMP + H2O => Deoxycytidine + Phosphate | cytosol | 3.1.3.5, 3.1.3.89 | PINHENFL_01113 or PINHENFL_01993 or PINHENFL_04527 | -
DCYTD: Deoxycytidine deaminase | Deoxycytidine + H2O + H+ => Deoxyuridine + Ammonium | cytosol | 3.5.4.5 | PINHENFL_01878 | -
RNTR3c: Ribonucleoside-triphosphate reductase (CTP) (flavodoxin) | CTP + Flavodoxin (reduced) - obsolete => DCTP + Flavodoxin (oxidized) - obsolete + H2O | cytosol | - | (PINHENFL_01499 and PINHENFL_04254) or (PINHENFL_01499 and PINHENFL_04775) or (PINHENFL_01499 and PINHENFL_01500 and PINHENFL_03471 and PINHENFL_04254) or (PINHENFL_01499 and PINHENFL_01500 and PINHENFL_03471 and PINHENFL_04775) | -
RNDR3: Ribonucleoside-diphosphate reductase (CDP) | CDP + Reduced thioredoxin => DCDP + H2O + Oxidized thioredoxin | cytosol | 1.17.4.1 | PINHENFL_01214 or PINHENFL_02144 or PINHENFL_03188 or PINHENFL_03933 or (PINHENFL_01969 and PINHENFL_01970) or (PINHENFL_03196 and PINHENFL_03197) or (PINHENFL_01969 and PINHENFL_01970 and PINHENFL_02144) or (PINHENFL_01969 and PINHENFL_01970 and PINHENFL_03188) | -
RNDR3b: Ribonucleoside-diphosphate reductase (CDP) (glutaredoxin) | CDP + Glutaredoxin (reduced) => DCDP + Glutaredoxin (oxidized) + H2O | cytosol | - | (PINHENFL_00811 and PINHENFL_03196) or (PINHENFL_00986 and PINHENFL_03196) or (PINHENFL_03196 and PINHENFL_03197) or (PINHENFL_03196 and PINHENFL_03486) or (PINHENFL_03196 and PINHENFL_04903) or (PINHENFL_00811 and PINHENFL_03196 and PINHENFL_03197) or (PINHENFL_00986 and PINHENFL_03196 and PINHENFL_03197) or (PINHENFL_03196 and PINHENFL_03197 and PINHENFL_03486) or (PINHENFL_03196 and PINHENFL_03197 and PINHENFL_04903) | -
DGUNC: Diguanylate cyclase | 2 GTP => Cyclic diguanosine monophosphate + 2 Diphosphate | cytosol | - | PINHENFL_00012 or PINHENFL_00152 or PINHENFL_01438 or PINHENFL_01573 or PINHENFL_02743 or PINHENFL_03332 or PINHENFL_03546 or PINHENFL_04156 or PINHENFL_04573 or PINHENFL_04733 or PINHENFL_04839 or PINHENFL_05008 or PINHENFL_05021 | -
GTPHs: GTP amine hydrolysis (spontaneous) | GTP + H2O + H+ => Ammonium + XTP | cytosol | - | none (spontaneous) | -
NTPP11: Nucleoside triphosphate pyrophosphorylase (xtp) | H2O + XTP => H+ + Diphosphate + Xanthosine 5'-phosphate | cytosol | 3.6.1.-, 3.6.1.66 | PINHENFL_00281 or PINHENFL_02840 | -
GUACYC: Guanylate cyclase | GTP => 3',5'-Cyclic GMP + Diphosphate | cytosol | 4.6.1.1, 4.6.1.2 | PINHENFL_00056 or PINHENFL_00436 or PINHENFL_04218 or PINHENFL_04733 or PINHENFL_04877 | -
PDE4: 3',5'-cyclic-nucleotide phosphodiesterase | 3',5'-Cyclic GMP + H2O => GMP + H+ | cytosol | 3.1.4.17, 3.1.4.35 | PINHENFL_00280 or PINHENFL_00324 or PINHENFL_01847 or PINHENFL_03888 or PINHENFL_04732 or PINHENFL_04733 | -
LDGUNPD: Linear diguanylate phosphodiesterase | 5-Phosphoguanylyl(3->5)guanosine + H2O => 2 GMP + H+ | cytosol | - | PINHENFL_03572 | -
NDP3: Nucleoside diphosphatase  GDP | GDP + H2O => GMP + H+ + Phosphate | cytosol | 3.6.1.42, 3.6.1.5, 3.6.1.6 | PINHENFL_01047 or PINHENFL_03489 | -
NDP7: Nucleoside diphosphatase  UDP | H2O + UDP => H+ + Phosphate + UMP | cytosol | 3.1.3.2, 3.6.1.5, 3.6.1.6, 3.6.1.9 | PINHENFL_03489 | -
NDPK1: Nucleoside-diphosphate kinase (ATP:GDP) | ATP + GDP <=> ADP + GTP | cytosol | 2.7.4.6 | PINHENFL_03292 or PINHENFL_03918 | -
NDPK2: Nucleoside-diphosphate kinase (ATP:UDP) | ATP + UDP <=> ADP + UTP | cytosol | 2.7.4.6 | PINHENFL_03292 or PINHENFL_03918 | -
NTPP8: Nucleoside triphosphate pyrophosphorylase (utp) | H2O + UTP => H+ + Diphosphate + UMP | cytosol | 3.6.1.8, 3.6.1.9 | PINHENFL_00281 or PINHENFL_01009 or PINHENFL_04507 or PINHENFL_04873 | -
RNTR4: Ribonucleoside triphosphate reductase  UTP | Reduced thioredoxin + UTP => DUTP + H2O + Oxidized thioredoxin | cytosol | 1.17.4.2 | PINHENFL_01214 or PINHENFL_03198 | -
RNTR4c: Ribonucleoside-triphosphate reductase (UTP) (flavodoxin) | Flavodoxin (reduced) - obsolete + UTP => DUTP + Flavodoxin (oxidized) - obsolete + H2O | cytosol | - | (PINHENFL_01499 and PINHENFL_04254) or (PINHENFL_01499 and PINHENFL_04775) or (PINHENFL_01499 and PINHENFL_01500 and PINHENFL_03471 and PINHENFL_04254) or (PINHENFL_01499 and PINHENFL_01500 and PINHENFL_03471 and PINHENFL_04775) | -
NNATr: Nicotinate-nucleotide adenylyltransferase | ATP + H+ + Nicotinate D-ribonucleotide <=> Deamino-NAD+ + Diphosphate | cytosol | 2.7.7.1, 2.7.7.18 | PINHENFL_04005 | -
NTD10pp: 5'-nucleotidase (XMP) | H2O + Xanthosine 5'-phosphate => Phosphate + Xanthosine | periplasm | 3.1.3.5 | PINHENFL_03923 | -
NTD11pp: 5'-nucleotidase (IMP) | H2O + IMP => Inosine + Phosphate | periplasm | 3.1.3.5, 3.1.3.99 | PINHENFL_03923 | -
NTD12pp: 5'-nucleotidase (dIMP) (periplasm) | DIMP C10H12N4O7P + H2O => Deoxyinosine + Phosphate | periplasm | - | PINHENFL_03923 | -
NTD1pp: 5'-nucleotidase (dUMP) | DUMP + H2O => Deoxyuridine + Phosphate | periplasm | 3.1.3.5, 3.1.3.89 | PINHENFL_03923 | -
NTD2pp: 5'-nucleotidase (UMP) | H2O + UMP => Phosphate + Uridine | periplasm | 3.1.3.5 | PINHENFL_03074 or PINHENFL_03923 | -
NTD3pp: 5'-nucleotidase (dCMP) | DCMP + H2O => Deoxycytidine + Phosphate | periplasm | 3.1.3.5, 3.1.3.89 | PINHENFL_03923 | -
NTD4: 5'-nucleotidase (CMP) | CMP + H2O => Cytidine + Phosphate | cytosol | 3.1.3.5, 3.1.3.91 | PINHENFL_04527 or PINHENFL_04766 | -
CYTD: Cytidine deaminase | Cytidine + H2O + H+ => Ammonium + Uridine | cytosol | 3.5.4.5 | PINHENFL_01878 | -
CYTDK1: ATP:cytidine 5'-phosphotransferase | ATP + Cytidine => ADP + CMP + H+ | cytosol | 2.7.1.213, 2.7.1.48 | PINHENFL_01845 | -
CYTDK2: Cytidine kinase (GTP) | Cytidine + GTP => CMP + GDP + H+ | cytosol | 2.7.1.213, 2.7.1.48 | PINHENFL_01845 | -
NTD4pp: 5'-nucleotidase (CMP) | CMP + H2O => Cytidine + Phosphate | periplasm | 3.1.3.5, 3.1.3.91 | PINHENFL_03074 or PINHENFL_03923 | -
NTD5pp: 5'-nucleotidase (dTMP) | DTMP + H2O => Phosphate + Thymidine | periplasm | 3.1.3.35, 3.1.3.5, 3.1.3.89 | PINHENFL_03923 | -
NTD6pp: 5'-nucleotidase (dAMP) | DAMP + H2O => Deoxyadenosine + Phosphate | periplasm | 3.1.3.5, 3.1.3.89 | PINHENFL_03923 | -
NTD7: 5'-nucleotidase (AMP) | AMP + H2O => Adenosine + Phosphate | cytosol | 3.1.3.5 | PINHENFL_01113 or PINHENFL_03854 or PINHENFL_04527 or PINHENFL_04766 | -
ADA: Adenosine deaminase | Adenosine + H2O + H+ => Inosine + Ammonium | cytosol | 3.5.4.4 | PINHENFL_01101 | -
ADNK1: Adenosine kinase | Adenosine + ATP => ADP + AMP + H+ | cytosol | 2.7.1.20, 2.7.1.74 | PINHENFL_03918 | -
NTD7pp: 5'-nucleotidase (AMP) | AMP + H2O => Adenosine + Phosphate | periplasm | 3.1.3.5 | PINHENFL_03074 or PINHENFL_03923 | -
NTD8pp: 5'-nucleotidase (dGMP) | DGMP + H2O => Deoxyguanosine + Phosphate | periplasm | 3.1.3.5, 3.1.3.89 | PINHENFL_03923 | -
NTD9pp: 5'-nucleotidase (GMP) | GMP + H2O => Guanosine + Phosphate | periplasm | 3.1.3.5 | PINHENFL_03074 or PINHENFL_03923 | -
NTP3: Nucleoside-triphosphatase (GTP) | GTP + H2O => GDP + H+ + Phosphate | cytosol | 3.6.1.15, 3.6.1.5, 3.6.5.1, 3.6.5.2, 3.6.5.3, 3.6.5.4, 3.6.5.5, 3.6.5.6 | PINHENFL_01905 or PINHENFL_02217 or PINHENFL_03016 or PINHENFL_03802 or PINHENFL_04650 or PINHENFL_04856 or (PINHENFL_03543 and PINHENFL_04640 and PINHENFL_05040) | -
NTP3pp: Nucleoside-triphosphatase (GTP) (periplasm) | GTP + H2O => GDP + H+ + Phosphate | periplasm | 3.6.1.15, 3.6.1.5, 3.6.5.1, 3.6.5.2, 3.6.5.3, 3.6.5.4, 3.6.5.5, 3.6.5.6 | PINHENFL_02657 | -
NTPP2: Nucleoside triphosphate pyrophosphorylase (gtp) | GTP + H2O => GMP + H+ + Diphosphate | cytosol | 3.6.1.-, 3.6.1.8, 3.6.1.9 | PINHENFL_00281 or PINHENFL_02436 or PINHENFL_04507 or PINHENFL_05012 | -
NTPP6: Nucleoside triphosphate pyrophosphorylase (atp) | ATP + H2O => AMP + H+ + Diphosphate | cytosol | 3.6.1.8, 3.6.1.9 | PINHENFL_00851 or PINHENFL_04507 | -
NTPTP2: Nucleoside triphosphate tripolyhydrolase | GTP + H2O => Guanosine + Inorganic triphosphate | cytosol | - | PINHENFL_02497 | -
PYK2: Pyruvate kinase(2) | H+ + Phosphoenolpyruvate + UDP => Pyruvate + UTP | cytosol | 2.7.1.40 | PINHENFL_04101 | -
PYK3: Pyruvate kinase(3) | GDP + H+ + Phosphoenolpyruvate => GTP + Pyruvate | cytosol | 2.7.1.40 | PINHENFL_04101 | -
RNDR1: Ribonucleoside-diphosphate reductase (ADP) | ADP + Reduced thioredoxin => DADP + H2O + Oxidized thioredoxin | cytosol | 1.17.4.1 | PINHENFL_01214 or PINHENFL_02144 or PINHENFL_03188 or PINHENFL_03933 or (PINHENFL_01969 and PINHENFL_01970) or (PINHENFL_03196 and PINHENFL_03197) or (PINHENFL_01969 and PINHENFL_01970 and PINHENFL_02144) or (PINHENFL_01969 and PINHENFL_01970 and PINHENFL_03188) | -
DADK: Deoxyadenylate kinase | ATP + DAMP <=> ADP + DADP | cytosol | 2.7.4.11, 2.7.4.13, 2.7.4.3 | PINHENFL_03918 | -
NDPK8: Nucleoside-diphosphate kinase (ATP:dADP) | ATP + DADP <=> ADP + DATP | cytosol | 2.7.4.6 | PINHENFL_03292 or PINHENFL_03918 | -
DATPHs: DATP amine hydrolysis (spontaneous) | DATP + H2O + H+ => DITP(4-) + Ammonium | cytosol | - | none (spontaneous) | -
NTP11: Nucleoside-triphosphatase (dITP) | DITP(4-) + H2O => DIDP; 2'-deoxyinosine-5'-diphosphate(3-) + H+ + Phosphate | cytosol | - | PINHENFL_02361 | -
NTPP10: Nucleoside triphosphate pyrophosphorylase (ditp) | DITP(4-) + H2O => DIMP C10H12N4O7P + H+ + Diphosphate | cytosol | 3.6.1.-, 3.6.1.66 | PINHENFL_00281 or PINHENFL_02840 | -
NTD12: 5'-nucleotidase (dIMP) | DIMP C10H12N4O7P + H2O => Deoxyinosine + Phosphate | cytosol | - | PINHENFL_01113 or PINHENFL_01993 or PINHENFL_03854 or PINHENFL_04527 | -
NTPP5: Nucleoside triphosphate pyrophosphorylase (datp) | DATP + H2O => DAMP + H+ + Diphosphate | cytosol | 3.6.1.19, 3.6.1.9 | PINHENFL_04112 or PINHENFL_04507 | -
NTD6: 5'-nucleotidase (dAMP) | DAMP + H2O => Deoxyadenosine + Phosphate | cytosol | 3.1.3.5, 3.1.3.89 | PINHENFL_01113 or PINHENFL_01993 or PINHENFL_04527 | -
DADA: Deoxyadenosine deaminase | Deoxyadenosine + H2O + H+ => Deoxyinosine + Ammonium | cytosol | 3.5.4.4 | PINHENFL_01101 | -
RNDR1b: Ribonucleoside-diphosphate reductase (ADP) (glutaredoxin) | ADP + Glutaredoxin (reduced) => DADP + Glutaredoxin (oxidized) + H2O | cytosol | - | (PINHENFL_00811 and PINHENFL_03196) or (PINHENFL_00986 and PINHENFL_03196) or (PINHENFL_03196 and PINHENFL_03197) or (PINHENFL_03196 and PINHENFL_03486) or (PINHENFL_03196 and PINHENFL_04903) or (PINHENFL_00811 and PINHENFL_03196 and PINHENFL_03197) or (PINHENFL_00986 and PINHENFL_03196 and PINHENFL_03197) or (PINHENFL_03196 and PINHENFL_03197 and PINHENFL_03486) or (PINHENFL_03196 and PINHENFL_03197 and PINHENFL_04903) | -
RNDR2: Ribonucleoside-diphosphate reductase (GDP) | GDP + Reduced thioredoxin => DGDP + H2O + Oxidized thioredoxin | cytosol | 1.17.4.1 | PINHENFL_01214 or PINHENFL_02144 or PINHENFL_03188 or PINHENFL_03933 or (PINHENFL_01969 and PINHENFL_01970) or (PINHENFL_03196 and PINHENFL_03197) or (PINHENFL_01969 and PINHENFL_01970 and PINHENFL_02144) or (PINHENFL_01969 and PINHENFL_01970 and PINHENFL_03188) | -
DGK1: Deoxyguanylate kinase (dGMP:ATP) | ATP + DGMP <=> ADP + DGDP | cytosol | 2.7.4.12, 2.7.4.13, 2.7.4.8 | PINHENFL_03530 | -
NDPK5: Nucleoside-diphosphate kinase (ATP:dGDP) | ATP + DGDP <=> ADP + DGTP | cytosol | 2.7.4.6 | PINHENFL_03292 or PINHENFL_03918 | -
NTPP1: Nucleoside triphosphate pyrophosphorylase (dgtp) | DGTP + H2O => DGMP + H+ + Diphosphate | cytosol | 3.6.1.-, 3.6.1.19, 3.6.1.9 | PINHENFL_00281 or PINHENFL_02436 or PINHENFL_04507 or PINHENFL_05012 | -
NTD8: 5'-nucleotidase (dGMP) | DGMP + H2O => Deoxyguanosine + Phosphate | cytosol | 3.1.3.5, 3.1.3.89 | PINHENFL_01113 or PINHENFL_01993 or PINHENFL_03854 or PINHENFL_04527 | -
NTPTP1: Nucleoside triphosphate tripolyhydrolase | DGTP + H2O => Deoxyguanosine + Inorganic triphosphate | cytosol | 3.1.5.1 | PINHENFL_02497 | -
RNDR2b: Ribonucleoside-diphosphate reductase (GDP) (glutaredoxin) | GDP + Glutaredoxin (reduced) => DGDP + Glutaredoxin (oxidized) + H2O | cytosol | - | (PINHENFL_00811 and PINHENFL_03196) or (PINHENFL_00986 and PINHENFL_03196) or (PINHENFL_03196 and PINHENFL_03197) or (PINHENFL_03196 and PINHENFL_03486) or (PINHENFL_03196 and PINHENFL_04903) or (PINHENFL_00811 and PINHENFL_03196 and PINHENFL_03197) or (PINHENFL_00986 and PINHENFL_03196 and PINHENFL_03197) or (PINHENFL_03196 and PINHENFL_03197 and PINHENFL_03486) or (PINHENFL_03196 and PINHENFL_03197 and PINHENFL_04903) | -
RNDR4: Ribonucleoside-diphosphate reductase (UDP) | Reduced thioredoxin + UDP => DUDP + H2O + Oxidized thioredoxin | cytosol | 1.17.4.1 | PINHENFL_01214 or PINHENFL_02144 or PINHENFL_03188 or PINHENFL_03933 or (PINHENFL_01969 and PINHENFL_01970) or (PINHENFL_03196 and PINHENFL_03197) or (PINHENFL_01969 and PINHENFL_01970 and PINHENFL_02144) or (PINHENFL_01969 and PINHENFL_01970 and PINHENFL_03188) | -
RNDR4b: Ribonucleoside-diphosphate reductase (UDP) (glutaredoxin) | Glutaredoxin (reduced) + UDP => DUDP + Glutaredoxin (oxidized) + H2O | cytosol | - | (PINHENFL_00811 and PINHENFL_03196) or (PINHENFL_00986 and PINHENFL_03196) or (PINHENFL_03196 and PINHENFL_03197) or (PINHENFL_03196 and PINHENFL_03486) or (PINHENFL_03196 and PINHENFL_04903) or (PINHENFL_00811 and PINHENFL_03196 and PINHENFL_03197) or (PINHENFL_00986 and PINHENFL_03196 and PINHENFL_03197) or (PINHENFL_03196 and PINHENFL_03197 and PINHENFL_03486) or (PINHENFL_03196 and PINHENFL_03197 and PINHENFL_04903) | -
RNTR1: Ribonucleoside triphosphate reductase  ATP | ATP + Reduced thioredoxin => DATP + H2O + Oxidized thioredoxin | cytosol | 1.17.4.2 | PINHENFL_01214 or PINHENFL_03198 | -
RNTR1c: Ribonucleoside-triphosphate reductase (ATP) (flavodoxin) | ATP + Flavodoxin (reduced) - obsolete => DATP + Flavodoxin (oxidized) - obsolete + H2O | cytosol | - | (PINHENFL_01499 and PINHENFL_04254) or (PINHENFL_01499 and PINHENFL_04775) or (PINHENFL_01499 and PINHENFL_01500 and PINHENFL_03471 and PINHENFL_04254) or (PINHENFL_01499 and PINHENFL_01500 and PINHENFL_03471 and PINHENFL_04775) | -
RNTR2: Ribonucleoside triphosphate reductase  GTP | GTP + Reduced thioredoxin => DGTP + H2O + Oxidized thioredoxin | cytosol | 1.17.4.2 | PINHENFL_01214 or PINHENFL_03198 | -
RNTR2c: Ribonucleoside-triphosphate reductase (GTP) (flavodoxin) | Flavodoxin (reduced) - obsolete + GTP => DGTP + Flavodoxin (oxidized) - obsolete + H2O | cytosol | - | (PINHENFL_01499 and PINHENFL_04254) or (PINHENFL_01499 and PINHENFL_04775) or (PINHENFL_01499 and PINHENFL_01500 and PINHENFL_03471 and PINHENFL_04254) or (PINHENFL_01499 and PINHENFL_01500 and PINHENFL_03471 and PINHENFL_04775) | -

Genes: PINHENFL_04670, PINHENFL_00921, PINHENFL_03074, PINHENFL_04527, PINHENFL_01101, PINHENFL_01304, PINHENFL_03918, PINHENFL_02121, PINHENFL_04173, PINHENFL_04748, PINHENFL_00304, PINHENFL_01234, PINHENFL_03852, PINHENFL_04183, PINHENFL_05012, PINHENFL_02729, PINHENFL_03163, PINHENFL_02392, PINHENFL_04083, PINHENFL_04259, PINHENFL_03489, PINHENFL_01312, PINHENFL_02609, PINHENFL_03268, PINHENFL_03834, PINHENFL_01878, PINHENFL_01845, PINHENFL_00854, PINHENFL_01844, PINHENFL_03530, PINHENFL_00012, PINHENFL_00152, PINHENFL_01438, PINHENFL_01573, PINHENFL_02743, PINHENFL_03332, PINHENFL_03546, PINHENFL_04156, PINHENFL_04573, PINHENFL_04733, PINHENFL_04839, PINHENFL_05008, PINHENFL_05021, PINHENFL_01020, PINHENFL_03677, PINHENFL_02739, PINHENFL_02741, PINHENFL_00281, PINHENFL_03511, PINHENFL_03920, PINHENFL_00056, PINHENFL_00436, PINHENFL_04218, PINHENFL_04877, PINHENFL_01347, PINHENFL_02473, PINHENFL_02588, PINHENFL_02765, PINHENFL_02766, PINHENFL_04324, PINHENFL_01345, PINHENFL_01346, PINHENFL_04325, PINHENFL_04326, PINHENFL_01442, PINHENFL_04434, PINHENFL_03572, PINHENFL_01047, PINHENFL_03292, PINHENFL_04005, PINHENFL_01113, PINHENFL_01993, PINHENFL_02337, PINHENFL_03923, PINHENFL_03854, PINHENFL_04766, PINHENFL_02361, PINHENFL_04856, PINHENFL_01905, PINHENFL_02217, PINHENFL_03016, PINHENFL_03802, PINHENFL_04650, PINHENFL_03543, PINHENFL_04640, PINHENFL_05040, PINHENFL_02657, PINHENFL_03514, PINHENFL_02436, PINHENFL_04507, PINHENFL_02840, PINHENFL_04112, PINHENFL_00851, PINHENFL_01009, PINHENFL_04873, PINHENFL_02497, PINHENFL_00324, PINHENFL_04185, PINHENFL_04732, PINHENFL_00280, PINHENFL_01847, PINHENFL_03888, PINHENFL_00922, PINHENFL_03976, PINHENFL_04101, PINHENFL_02098, PINHENFL_00924, PINHENFL_01214, PINHENFL_02144, PINHENFL_03188, PINHENFL_03933, PINHENFL_01969, PINHENFL_01970, PINHENFL_03196, PINHENFL_03197, PINHENFL_00811, PINHENFL_00986, PINHENFL_03486, PINHENFL_04903, PINHENFL_03198, PINHENFL_01499, PINHENFL_04254, PINHENFL_04775, PINHENFL_01500, PINHENFL_03471, PINHENFL_04302, PINHENFL_02509, PINHENFL_04719, PINHENFL_00923, PINHENFL_00336